Pathway: Starch and sucrose metabolism - Mycobacterium intracellulare ATCC 13950
KEGG pathway mia00500
Organism: Mycobacterium intracellulare ATCC 13950 (Prokaryotes > Bacteria > Actinomycetota > Mycobacterium)
Derived from the reference map by orthology, which does not show that the pathway is active here.
Class: Metabolism > Carbohydrate metabolism

Glycogen biosynthesis, glucose-1P => glycogen/starch (module M00854, complete in this genome):
Step 1: D-Glucose 1-phosphate => UDP-glucose. UTP + D-Glucose 1-phosphate <=> Diphosphate + UDP-glucose (R00289, EC 2.7.7.9). Catalysed by UTP--glucose-1-phosphate uridylyltransferase: OCU_09760.
Step 2: UDP-glucose => Amylose. UDP-glucose + Amylose <=> UDP + Amylose (R00292, EC 2.4.1.11). Catalysed by glycogen synthase: OCU_37080.
Step 3: From the substrate of step 1: D-Glucose 1-phosphate => ADP-glucose. ATP + D-Glucose 1-phosphate <=> Diphosphate + ADP-glucose (R00948, EC 2.7.7.27). Catalysed by glucose-1-phosphate adenylyltransferase: OCU_12630.
Step 4: ADP-glucose => Amylose. Reaction R02421. No gene is listed for this step.
Step 5: Amylose <=> Starch (R02110, EC 2.4.1.18). Catalysed by 1,4-alpha-glucan branching enzyme: OCU_16290; 1,4-alpha-glucan branching enzyme: OCU_37070.

Trehalose biosynthesis, D-glucose-1P => trehalose (module M00565, partly present):
Step 1: D-Glucose 1-phosphate => ADP-glucose. Reaction R00948 (OCU_12630), as in step 3 of module M00854.
Step 2: ADP-glucose => Amylose. Reaction R02421. No gene is listed for this step.
Step 3: Amylose => Starch. Reaction R02110 (OCU_16290, OCU_37070), as in step 5 of module M00854.
Step 4: Starch => Maltodextrin. Starch + n H2O <=> (n+1) Maltodextrin (R11261, EC 3.2.1.68). Catalysed by isoamylase: OCU_39370, OCU_30450.
Step 5: Maltodextrin <=> 1-alpha-D-[(1->4)-alpha-D-Glucosyl](n-1)-alpha-D-glucopyranoside (R01824, EC 5.4.99.15). Catalysed by (1->4)-alpha-D-glucan 1-alpha-D-glucosylmutase: OCU_30460.
Step 6: 1-alpha-D-[(1->4)-alpha-D-Glucosyl](n-1)-alpha-D-glucopyranoside => alpha,alpha-Trehalose. 1-alpha-D-[(1->4)-alpha-D-Glucosyl](n-1)-alpha-D-glucopyranoside + H2O <=> alpha,alpha-Trehalose + Maltodextrin (R11256, EC 3.2.1.141). Catalysed by maltooligosyltrehalose trehalohydrolase: OCU_30470.

Glycogen degradation, glycogen => glucose-6P (module M00855, partly present):
Step 1: Starch => D-Glucose 1-phosphate. Starch + Orthophosphate <=> Amylose + D-Glucose 1-phosphate (R02111, EC 2.4.1.1). Catalysed by glycogen phosphorylase: OCU_16320; 4-alpha-glucanotransferase: OCU_27530.
Step 2: D-Glucose 1-phosphate <=> D-Glucose 6-phosphate (R08639, EC 5.4.2.2). Catalysed by phosphoglucomutase: OCU_38110.

Further reactions:
* D-Glucose 1-phosphate => CDP-glucose. CTP + D-Glucose 1-phosphate <=> Diphosphate + CDP-glucose (R00956, EC 2.7.7.33). Catalysed by glucose-1-phosphate cytidylyltransferase: OCU_30920.
* D-Glucose => D-Glucose 6-phosphate. ATP + D-Glucose <=> ADP + D-Glucose 6-phosphate (R00299, EC 2.7.1.2). Catalysed by glucokinase: OCU_43800.
* alpha,alpha-Trehalose => D-Glucose. alpha,alpha-Trehalose + H2O <=> 2 D-Glucose (R00010, EC 3.2.1.28). Catalysed by alpha,alpha-trehalase: OCU_18580.
* D-Glucose 6-phosphate <=> D-Fructose 6-phosphate (R00771, EC 5.3.1.9). Catalysed by glucose-6-phosphate isomerase: OCU_09400.
* UDP-glucose + D-Glucose 6-phosphate => alpha,alpha'-Trehalose 6-phosphate. UDP-glucose + alpha-D-Glucose 6-phosphate <=> UDP + alpha,alpha'-Trehalose 6-phosphate (R02737, EC 2.4.1.15). Catalysed by trehalose 6-phosphate synthase: OCU_05800.
* alpha,alpha'-Trehalose 6-phosphate => alpha,alpha-Trehalose. alpha,alpha'-Trehalose 6-phosphate + H2O <=> alpha,alpha-Trehalose + Orthophosphate (R02778, EC 3.1.3.12). Catalysed by trehalose 6-phosphate phosphatase: OCU_41940.
* D-Glucose 1-phosphate + ADP-glucose => alpha-Maltose 1-phosphate. ADP-glucose + D-Glucose 1-phosphate <=> ADP + alpha-Maltose 1-phosphate (R11530, EC 2.4.1.342). Catalysed by alpha-maltose-1-phosphate synthase: OCU_12620.
* alpha-Maltose 1-phosphate => Amylose. alpha-Maltose 1-phosphate + Amylose(n) <=> Orthophosphate + Amylose(n+2) (R09994, EC 2.4.99.16). Catalysed by starch synthase (maltosyl-transferring): OCU_16300.
* Cellobiose => D-Glucose. Cellobiose + H2O <=> 2 D-Glucose (R00306, EC 3.2.1.21). Catalysed by beta-glucosidase: OCU_49060.
* Cellulose => Cellodextrin. Cellulose + H2O <=> Cellulose + Cellodextrin (R11307, EC 3.2.1.4). Catalysed by endoglucanase: OCU_02890.
* Cellodextrin => Cellobiose + D-Glucose. Cellodextrin + (n-2) H2O <=> (n-2) D-Glucose + Cellobiose (R02887, EC 3.2.1.21). Catalysed by beta-glucosidase: OCU_49060.
* Cellodextrin <=> Cellobiose (R11308, EC 3.2.1.4). Catalysed by endoglucanase: OCU_02890.
* Starch <=> Dextrin + Maltose (R02112, EC 3.2.1.1, 3.2.1.133). Catalysed by cyclomaltodextrinase / maltogenic alpha-amylase / neopullulanase: OCU_26570; maltose alpha-D-glucosyltransferase / alpha-amylase: OCU_50090.
* Maltose => D-Glucose. Maltose + H2O <=> 2 D-Glucose (R00028, EC 3.2.1.20). Catalysed by alpha-glucosidase: OCU_17800.
* Maltose <=> alpha,alpha-Trehalose (R01557, EC 5.4.99.16). Catalysed by maltose alpha-D-glucosyltransferase / alpha-amylase: OCU_50090.
* Maltose => D-Glucose + Amylose. Amylose + n D-Glucose <=> n Maltose (R05196, EC 2.4.1.25). Catalysed by 4-alpha-glucanotransferase: OCU_27530.
* Maltose => alpha-Maltose 1-phosphate. ATP + Maltose <=> ADP + alpha-Maltose 1-phosphate (R09945, EC 2.7.1.175). Catalysed by maltokinase: OCU_50080.
* Cyclomaltodextrin => Maltodextrin. Cyclomaltodextrin + H2O <=> Maltodextrin (R03122, EC 3.2.1.54). Catalysed by cyclomaltodextrinase / maltogenic alpha-amylase / neopullulanase: OCU_26570.
* Maltodextrin => Maltose. Maltodextrin + H2O <=> Maltose (R11262, EC 3.2.1.1, 3.2.1.133). Catalysed by cyclomaltodextrinase / maltogenic alpha-amylase / neopullulanase: OCU_26570; maltose alpha-D-glucosyltransferase / alpha-amylase: OCU_50090.
* Sucrose => D-Glucose + D-Fructose. Sucrose + H2O <=> D-Fructose + D-Glucose (R00801, EC 3.2.1.20). Catalysed by alpha-glucosidase: OCU_17800.
* D-Fructose => D-Fructose 6-phosphate. ATP + D-Fructose <=> ADP + D-Fructose 6-phosphate (R00760, EC 2.7.1.4). Catalysed by fructokinase: OCU_09280.
* beta-D-Glucoside => D-Glucose. beta-D-Glucoside + H2O <=> D-Glucose + ROH (R03527, EC 3.2.1.21). Catalysed by beta-glucosidase: OCU_49060.

Modules complete in this genome:
* Glycogen biosynthesis, glucose-1P => glycogen/starch (M00854)
